Nitrogen metabolism in an organism or community that the file does not name
Subsystem of SRR9274745.asm1 (Gibbons-Lab/2021_microbiome_course_data), a genome-scale metabolic model of an organism or community that the file does not name. It holds 6 reactions and 3 genes.
The model file names no subsystems; reactions are grouped by the subsystem or pathway that their identifiers have in BiGG, VMH, KEGG or MetaCyc, so a group may be only a fragment of its pathway.

reaction | equation | compartment | EC | gene rule | PMID
ALLTN: Allantoinase | Allantoin + H2O -> Allantoate + H+ | cytosol | 3.5.2.5 | - | -
H2CO3D: Carboxylic acid dissociation | CO2 + H2O <-> Carbonic acid | cytosol | - | k141_67_33 | -
NTRIR3pp: Nitrite Reductase (Ubiquinole-8, periplasm) | 2 H+ [periplasm] + Nitrite [periplasm] + 3 Ubiquinol-8 [cytosol] -> 2 H2O [periplasm] + Ammonium [periplasm] + 3 Ubiquinone-8 [cytosol] | several | - | - | -
UGLYCH: Ureidoglycolate hydrolase | H2O + 2 H+ + (-)-Ureidoglycolate -> CO2 + Glyoxylate + 2 Ammonium | cytosol | 3.5.1.116, 3.5.3.19 | - | -
GDH1: Glutamate dehydrogenase (NAD) | L-Glutamate + H2O + NAD+ <-> 2-Oxoglutarate + 2 H+ + NADH + Ammonia | cytosol | 1.4.1.2, 1.4.1.3, 1.4.1.4 | k141_67_19 | -
GLMS_syn: L-glutamate ferredoxin oxidoreductase | 2-Oxoglutarate + 2 Reduced ferredoxin + L-Glutamine + 2 H+ -> 2 Oxidized ferredoxin + 2 L-Glutamate | cytosol | 1.4.7.1 | k141_55_22 | -